Cysteine Metabolism in Escherichia coli (genome 562.28696)
Subsystem of BiGGr 562_28696, a genome-scale metabolic model of Escherichia coli (genome 562.28696). It holds 12 reactions and 20 genes.
The model file names no subsystems; reactions are grouped by the subsystem or pathway that their identifiers have in BiGG, VMH, KEGG or MetaCyc, so a group may be only a fragment of its pathway.

1. Sulfate adenyltransferase, EC 2.7.7.4
   ATP(4-) + GTP(4-) + H2O + sulfate -> 5'-adenylyl sulfate(2-) + GDP(3-) + phosphate + diphosphate(3-)  (cytosol)
   Genes: KGIMLKEO_01740 and KGIMLKEO_01739

2. adenylyl-sulfate kinase, EC 2.7.1.25
   5'-adenylyl sulfate(2-) + ATP(4-) -> ADP(3-) + hydron + 3'-phosphonato-5'-adenylyl sulfate(4-)  (cytosol)
   Genes: KGIMLKEO_01738

3. sulfite reductase (NADPH2), EC 1.8.1.2
   5 hydron + 3 NADPH(4-) + sulfite -> 3 H2O + hydrogen sulfide + 3 NADP(3-)  (cytosol)
   Genes: KGIMLKEO_01752 and KGIMLKEO_01751

4. cysteine synthase, EC 2.5.1.47, 2.5.1.65
   O-acetyl-L-serine + hydrogen sulfide -> acetate + L-cysteine zwitterion + hydron  (cytosol)
   Genes: KGIMLKEO_01421 or KGIMLKEO_01415

5. Cysteine Desulfhydrase, EC 4.4.1.1, 4.4.1.28, 4.4.1.8
   L-cysteine zwitterion + H2O -> hydrogen sulfide + ammonium + pyruvate  (cytosol)
   Genes: KGIMLKEO_02041 or KGIMLKEO_02799

6. cysteine transaminase irreversible, EC 2.6.1.1, 2.6.1.3
   2-oxoglutarate(2-) + L-cysteine zwitterion -> L-glutamate(1-) + 3-mercaptopyruvate  (cytosol)
   Genes: KGIMLKEO_04535

7. 3-mercaptopyruvate sulfurtransferase, EC 2.8.1.2
   hydrogen cyanide + 3-mercaptopyruvate -> hydron + pyruvate + thiocyanate  (cytosol)
   Genes: KGIMLKEO_01525

8. L-cysteine sulfinic acid desulfurase, EC 4.1.1.12, 4.4.1.1
   3-sulfinato-L-alaninate(2-) + 2 hydron -> L-alanine + sulfur dioxide  (cytosol)
   Genes: KGIMLKEO_01800 or KGIMLKEO_00465

9. serine O-acetyltransferase, EC 2.3.1.30
   acetyl-CoA(4-) + L-serine <-> O-acetyl-L-serine + coenzyme A(4-)  (cytosol)
   Genes: KGIMLKEO_02643

10. 3',5'-bisphosphate nucleotidase, EC 3.1.3.7, 3.1.3.97
   H2O + adenosine 3',5'-bismonophosphate(4-) -> adenosine 5'-monophosphate(2-) + phosphate  (cytosol)
   Genes: KGIMLKEO_03384

11. alanyl aminopeptidase (cys-gly), EC 3.4.11.1, 3.4.11.2, 3.4.11.23
   L-cysteinylglycine zwitterion + H2O -> L-cysteine zwitterion + glycine  (cytosol)
   Genes: KGIMLKEO_04539 or KGIMLKEO_03426 or KGIMLKEO_01527 or KGIMLKEO_03800

12. D-cysteine desulfhydrase, EC 4.4.1.15
   D-cysteine zwitterion + H2O -> hydrogen sulfide + ammonium + pyruvate  (cytosol)
   Genes: KGIMLKEO_00078